One subsystem of AGORA2 Prevotella copri ERR1022397, a genome-scale metabolic model of Prevotella copri ERR1022397, version 2.01: 30 reactions and 12 genes.
Reactions are grouped by the subsystem they have in other AGORA2 strains.

1. 3-deoxy-D-manno-octulosonic-acid 8-phosphate synthease, reversible, EC 2.5.1.55
   D-Arabinose 5-phosphate + Water + Phosphoenolpyruvate <-> 3-Deoxy-D-manno-octulosonate 8-phosphate + hydrogenphosphate  (cytoplasm)
   Genes: ERR1022397.contigs.RAST.CDS.1136 or ERR1022397.contigs.RAST.CDS.2085

2. 3-deoxy-manno-octulosonate-8-phosphatase, EC 3.1.3.45
   Water + 3-Deoxy-D-manno-octulosonate 8-phosphate -> 3-Deoxy-D-manno-2-octulosonate + hydrogenphosphate  (cytoplasm)
   Genes: ERR1022397.contigs.RAST.CDS.2764

3. 3-deoxy-manno-octulosonate cytidylyltransferase, EC 2.7.7.38
   CTP + 3-Deoxy-D-manno-2-octulosonate -> CMP-3-deoxy-D-manno-octulosonate + Diphosphate  (cytoplasm)
   Genes: ERR1022397.contigs.RAST.CDS.3051

4. 3-deoxy-D-manno-octulosonic acid transferase, EC 2.4.99.13
   CMP-3-deoxy-D-manno-octulosonate + KDO-lipid IV(A) <-> CMP + proton + KDO(2)-lipid IV(A)  (cytoplasm)
   Genes: ERR1022397.contigs.RAST.CDS.1879

5. Endotoxin Synthesis (lauroyl transferase), EC 2.3.1.-
   Dodecanoyl-ACP (n-C12:0ACP) + KDO(2)-lipid IV(A) -> acyl carrier protein + KDO(2)-lipid IV(A) with laurate  (cytoplasm)
   Genes: ERR1022397.contigs.RAST.CDS.2550

6. Endotoxin Synthesis (myristoyl transferase), EC 2.3.1.-
   KDO(2)-lipid IV(A) with laurate + Myristoyl-ACP (n-C14:0ACP) -> acyl carrier protein + KDO(2)-lipid (A)  (cytoplasm)

7. heptosyltransferase I (LPS core synthesis), EC 2.4.1.-
   ADP-L-glycero-D-manno-heptose + KDO(2)-lipid (A) -> ADP + proton + heptosyl-kdo2-lipidA  (cytoplasm)

8. heptosyltransferase II (LPS core synthesis), EC 2.4.1.-
   ADP-L-glycero-D-manno-heptose + heptosyl-kdo2-lipidA -> ADP + proton + heptosyl-heptosyl-kdo2-lipidA  (cytoplasm)

9. LPS heptose kinase I (LPS core synthesis), EC 2.7.1.166
   ATP + heptosyl-heptosyl-kdo2-lipidA -> ADP + proton + phospho-heptosyl-heptosyl-kdo2-lipidA  (cytoplasm)

10. heptosyltransferase III (LPS core synthesis), EC 2.4.1.-
   ADP-L-glycero-D-manno-heptose + phospho-heptosyl-heptosyl-kdo2-lipidA -> ADP + proton + heptosyl-phospho-heptosyl-heptosyl-kdo2-lipidA  (cytoplasm)

11. LPS heptose kinase II (LPS core synthesis), EC 2.7.1.167
   ATP + heptosyl-phospho-heptosyl-heptosyl-kdo2-lipidA -> ADP + proton + phospho-heptosyl-phospho-heptosyl-heptosyl-kdo2-lipidA  (cytoplasm)

12. 3-deoxy-D-manno-octulosonic acid transferase III (LPS core biosynthesis), EC 2.4.99.12
   CMP-3-deoxy-D-manno-octulosonate + phospho-heptosyl-phospho-heptosyl-heptosyl-kdo2-lipidA -> CMP + proton + kdo-phospho-heptosyl-phospho-heptosyl-heptosyl-kdo2-lipidA  (cytoplasm)

13. rhamnosyltransferase I (LPS core biosynthesis), EC 2.4.1.-
   dTDP-L-rhamnose + kdo-phospho-heptosyl-phospho-heptosyl-heptosyl-kdo2-lipidA -> dTDP + proton + inner core oligosaccharide lipid A (E coli)  (cytoplasm)

14. glucosyltransferase I (LPS core synthesis), EC 2.4.1.-
   inner core oligosaccharide lipid A (E coli) + UDPglucose -> glucosyl-inner core oligosaccharide lipid A + proton + UDP  (cytoplasm)

15. galactosyltransferase I (LPS core synthesis), EC 2.4.1.-
   glucosyl-inner core oligosaccharide lipid A + UDPglucose -> galactosyl-glucosyl-inner core oligosaccharide lipid A + proton + UDP  (cytoplasm)

16. glucosyltransferase II (LPS core synthesis), EC 2.4.1.-
   galactosyl-glucosyl-inner core oligosaccharide lipid A + UDPglucose -> glucosyl-galactosyl-glucosyl-inner core oligosaccharide lipid A + proton + UDP  (cytoplasm)

17. glucosyltransferase III (LPS core synthesis), EC 2.4.1.-
   glucosyl-galactosyl-glucosyl-inner core oligosaccharide lipid A + UDPglucose -> glucosyl-glucosyl-galactosyl-glucosyl-inner core oligosaccharide lipid A + proton + UDP  (cytoplasm)

18. heptosyltransferase IV (LPS core synthesis), EC 2.4.1.56
   ADP-L-glycero-D-manno-heptose + glucosyl-glucosyl-galactosyl-glucosyl-inner core oligosaccharide lipid A -> ADP + core oligosaccharide lipid A + proton  (cytoplasm)

19. 3-deoxy-D-manno-octulosonic acid transferase, EC 2.4.99.12
   CMP-3-deoxy-D-manno-octulosonate + 2,3,23-Tetrakis(beta-hydroxymyristoyl)-D-glucosaminyl-1,6-beta-D-glucosamine 1,4-bisphosphate -> CMP + proton + KDO-lipid IV(A)  (cytoplasm)
   Genes: ERR1022397.contigs.RAST.CDS.1879

20. sedoheptulose 7-phosphate isomerase (reversible), EC 5.3.1.-
   Sedoheptulose 7-phosphate <-> D-Glycero-D-manno-heptose 7-phosphate  (cytoplasm)

21. D-glycero-D-manno-heptose 7-phosphate kinase, EC 2.7.1.167, 2.7.7.70
   ATP + D-Glycero-D-manno-heptose 7-phosphate -> ADP + D-Glycero-D-manno-heptose 1,7-bisphosphate + proton  (cytoplasm)

22. D-glycero-D-manno-heptose 1,7-bisphosphate phosphatase, EC 3.1.3.82, 3.1.3.83
   D-Glycero-D-manno-heptose 1,7-bisphosphate + Water -> D-Glycero-D-manno-heptose 1-phosphate + hydrogenphosphate  (cytoplasm)

23. D-glycero-D-manno-hepose 1-phosphate adenyltransferase, EC 2.7.1.167, 2.7.7.70
   ATP + D-Glycero-D-manno-heptose 1-phosphate + proton -> ADP-D-glycero-D-manno-heptose + Diphosphate  (cytoplasm)

24. ADP-D-glycero-D-manno-heptose epimerase, EC 5.1.3.20
   ADP-D-glycero-D-manno-heptose -> ADP-L-glycero-D-manno-heptose  (cytoplasm)

25. dTDP-4-dehydrorhamnose reductase, reversible, EC 1.1.1.133
   dTDP-4-dehydro-6-deoxy-L-mannose(2-) + proton + Nicotinamide adenine dinucleotide phosphate - reduced <-> dTDP-L-rhamnose + Nicotinamide adenine dinucleotide phosphate  (cytoplasm)
   Genes: ERR1022397.contigs.RAST.CDS.1358 or ERR1022397.contigs.RAST.CDS.429

26. UDP-3-O-acetylglucosamine deacetylase, EC 3.5.1.108
   Water + UDP-3-O-(3-hydroxytetradecanoyl)-N-acetylglucosamine -> Acetate + UDP-3-O-(3-hydroxytetradecanoyl)-D-glucosamine  (cytoplasm)

27. UDP-3-O-(3-hydroxymyristoyl)glucosamine acyltransferase, EC 2.3.1.191
   (R)-3-Hydroxytetradecanoyl-[acyl-carrier protein] + UDP-3-O-(3-hydroxytetradecanoyl)-D-glucosamine -> acyl carrier protein + proton + UDP-2,3-bis(3-hydroxytetradecanoyl)glucosamine  (cytoplasm)
   Genes: ERR1022397.contigs.RAST.CDS.218

28. Lipid A disaccaride synthase, EC 2.4.1.182
   2,3-Bis(3-hydroxytetradecanoyl)-beta-D-glucosaminyl 1-phosphate + UDP-2,3-bis(3-hydroxytetradecanoyl)glucosamine -> proton + Lipid A Disaccharide + UDP  (cytoplasm)
   Genes: ERR1022397.contigs.RAST.CDS.1235

29. Tetraacyldisaccharide 4kinase, EC 2.7.1.130
   ATP + Lipid A Disaccharide -> ADP + proton + 2,3,23-Tetrakis(beta-hydroxymyristoyl)-D-glucosaminyl-1,6-beta-D-glucosamine 1,4-bisphosphate  (cytoplasm)
   Genes: ERR1022397.contigs.RAST.CDS.3149

30. UDP-sugar hydrolase, EC 3.6.1.45
   Water + UDP-2,3-bis(3-hydroxytetradecanoyl)glucosamine -> 2 proton + 2,3-Bis(3-hydroxytetradecanoyl)-beta-D-glucosaminyl 1-phosphate + UMP  (cytoplasm)
   Genes: ERR1022397.contigs.RAST.CDS.2403

Subsystem: Lipopolysaccharide biosynthesis